ROS detoxification in Helicobacter pylori GAM252Bi
Subsystem of AGORA2 Helicobacter pylori GAM252Bi, a genome-scale metabolic model of Helicobacter pylori GAM252Bi, version 2.01. It holds 3 reactions and 6 genes.
Reactions are grouped by the subsystem they have in other AGORA2 strains.

reaction | equation | compartment | EC | gene rule | PMID
SPODM: Superoxide Dismutase | 2 H+ + 2 superoxide → Hydrogen peroxide + O2 | cytoplasm | 1.15.1.1 | HMPREF1413_RS02515 | -
THIORDXi: hydrogen peroxide reductase (thioredoxin) | Hydrogen peroxide + Reduced thioredoxin → 2 H2O + Oxidized thioredoxin | cytoplasm | 1.11.1.7 | HMPREF1413_RS08315 or HMPREF1413_RS02800 | -
r0010: Hydrogen-Peroxide:Hydrogen-Peroxide Oxidoreductase Ec:1.11.1.6 | 2 Hydrogen peroxide → 2 H2O + O2 | cytoplasm | 1.11.1.6 | HMPREF1413_RS08555 or WP_001949800.1 or HMPREF1413_RS09025 or HMPREF1413_RS09025 or HMPREF1413_RS08555 or WP_001949800.1 | -

Genes: HMPREF1413_RS02515, HMPREF1413_RS08315, HMPREF1413_RS02800, HMPREF1413_RS08555, WP_001949800.1, HMPREF1413_RS09025